1719.86 (emmamglass/PATHGENN): Carotenoid biosynthesis
Organism: Corynebacterium pseudotuberculosis
3 reactions and 1 gene.
The model file names no subsystems; reactions are grouped by the subsystem or pathway that their identifiers have in BiGG, VMH, KEGG or MetaCyc, so a group may be only a fragment of its pathway.
Gene identifiers with a prefix, such as cpk:CP1002_10485, appear to be sequence matches in KEGG and can belong to other species.

- 2 Geranylgeranyl diphosphate -> PPi + H+ + Prephytoene diphosphate in the cytosol. Prephytoene-Diphosphate Synthase (EC 2.5.1.32, 2.5.1.99), encoded by cpk:CP1002_10485.
- Prephytoene diphosphate <-> 15-cis-Phytoene + PPi + H+ in the cytosol. Prephytoene-Diphosphate Synthase (EC 2.5.1.32), encoded by cpk:CP1002_10485.
- Prephytoene diphosphate <-> Phytoene + PPi + H+ in the cytosol. PSase (EC 2.5.1.32), encoded by cpk:CP1002_10485.